A KEGG organism pathway
Organism: Salmonella enterica subsp. enterica serovar Paratyphi B (Prokaryotes > Bacteria > Enterobacteria > Salmonella)
The steps and any description are KEGG's general ones. This genome's genes are matched to them by orthology.

Reactions
  Propenoyl-CoA <=> 3-Hydroxypropionyl-CoA. 3-Hydroxypropionyl-CoA <=> Propenoyl-CoA + H2O (R03045, EC 4.2.1.17). Catalysed by 3-hydroxyacyl-CoA dehydrogenase / enoyl-CoA hydratase / 3-hydroxybutyryl-CoA epimerase: SPAB_00579; 3-hydroxyacyl-CoA dehydrogenase / enoyl-CoA hydratase / 3-hydroxybutyryl-CoA epimerase / enoyl-CoA isomerase: SPAB_04939.
  3-Oxopropanoate => Acetyl-CoA. 3-Oxopropanoate + CoA + NAD+ <=> Acetyl-CoA + CO2 + NADH + H+ (R00705, EC 1.2.1.18, 1.2.1.27). Catalysed by malonate-semialdehyde dehydrogenase (acetylating) / methylmalonate-semialdehyde dehydrogenase: SPAB_05567.
  3-Oxopropanoate => Acetyl-CoA. 3-Oxopropanoate + CoA + NADP+ <=> Acetyl-CoA + CO2 + NADPH + H+ (R00706, EC 1.2.1.18). Catalysed by malonate-semialdehyde dehydrogenase (acetylating) / methylmalonate-semialdehyde dehydrogenase: SPAB_05567.
  beta-Alanine <=> 3-Oxopropanoate. beta-Alanine + 2-Oxoglutarate <=> 3-Oxopropanoate + L-Glutamate (R00908, EC 2.6.1.19). Catalysed by 4-aminobutyrate aminotransferase / (S)-3-amino-2-methylpropionate transaminase / 5-aminovalerate transaminase: SPAB_03468.
  beta-Alanine => Pantothenate. ATP + (R)-Pantoate + beta-Alanine <=> AMP + Diphosphate + Pantothenate (R02473, EC 6.3.2.1). Catalysed by pantoate--beta-alanine ligase: SPAB_00223.
  L-Aspartate => beta-Alanine. L-Aspartate <=> beta-Alanine + CO2 (R00489, EC 4.1.1.11). Catalysed by aspartate 1-decarboxylase: SPAB_00222.
  5,6-Dihydrouracil <=> Uracil. 5,6-Dihydrouracil + NAD+ <=> Uracil + NADH + H+ (R00977, EC 1.3.1.1). Catalysed by dihydropyrimidine dehydrogenase (NAD+) subunit PreT: SPAB_00830; dihydropyrimidine dehydrogenase (NAD+) subunit PreA: SPAB_00829.
  4-Aminobutyraldehyde => 4-Aminobutanoate. 4-Aminobutyraldehyde + NAD+ + H2O <=> 4-Aminobutanoate + NADH + H+ (R02549, EC 1.2.1.19). Catalysed by aminobutyraldehyde dehydrogenase: SPAB_01688.

The pathway described above: beta-Alanine metabolism - Salmonella enterica subsp. enterica serovar Paratyphi B
KEGG pathway spq00410
Class: Metabolism > Metabolism of other amino acids
